Transport in Methanosarcina barkeri str. Fusaro
Subsystem of Methanosarcina_barkeri_str._fusaro_SEED_model (yw595/SEED), a genome-scale metabolic model of Methanosarcina barkeri str. Fusaro. It holds 83 reactions and 57 genes.
The model file names no subsystems; reactions are grouped by the subsystem or pathway that their identifiers have in BiGG, VMH, KEGG or MetaCyc, so a group may be only a fragment of its pathway.

1. 4-Aminobenzoate mitochondrial transport via symport (rxn10421)
   H+ [extracellular] + ABEE [extracellular] <-> H+ [cytosol] + ABEE [cytosol]
   Genes: unknown gene

2. acetate transport in/out via proton symport (rxn05488), EC 2.A.1.13.-
   Acetate [extracellular] + H+ [extracellular] <-> Acetate [cytosol] + H+ [cytosol]
   Genes: unknown gene

3. (R)-acetoin transport via proton symport (rxn10426)
   H+ [extracellular] + ACTN [extracellular] <-> H+ [cytosol] + ACTN [cytosol]
   Genes: unknown gene

4. acetolactate reversible transport via proton symport (rxn10438)
   H+ [extracellular] + ALCTT [extracellular] <-> H+ [cytosol] + ALCTT [cytosol]
   Genes: unknown gene

5. H+-exporting ATPase (rxn10443), EC 7.1.2.1
   H2O [cytosol] + ATP [cytosol] + H+ [cytosol] -> ADP [cytosol] + Phosphate [cytosol] + 2 H+ [extracellular]
   Genes: MBd1211orMBd1208

6. ATP synthase (three protons for one ATP) (rxn13766), EC 3.6.3.14
   ADP [cytosol] + Phosphate [cytosol] + 3 H+ [extracellular] <-> H2O [cytosol] + ATP [cytosol] + 2 H+ [cytosol]
   Genes: (MBd3060orMBd2667)andMBd3061and(MBd3058orMBd2668)andMBd3062andMBd3057andMBd3059andMBd3054and(MBd3055orMBd3065)and(MBd3056orMBd3066)

7. Biotin uptake (rxn09693)
   H+ [extracellular] + BIOT [extracellular] -> H+ [cytosol] + BIOT [cytosol]
   Genes: unknown gene

8. Cobinamide transport via ABC system (rxn10449), EC 7.6.2.g
   H2O [cytosol] + ATP [cytosol] + Cobinamide [extracellular] -> ADP [cytosol] + Phosphate [cytosol] + H+ [cytosol] + Cobinamide [cytosol]
   Genes: unknown gene

9. Cob(1)alamin transport via ABC system (rxn10147), EC 3.6.3.33
   H2O [cytosol] + ATP [cytosol] + Cbl [extracellular] -> ADP [cytosol] + Phosphate [cytosol] + H+ [cytosol] + Cbl [cytosol]
   Genes: unknown gene

10. Cob(1)alamin-HBI transport via ABC system (rxn10450)
   H2O [cytosol] + ATP [cytosol] + Cob(I)alamin-HBI [extracellular] -> ADP [cytosol] + Phosphate [cytosol] + H+ [cytosol] + Cob(I)alamin-HBI [cytosol]
   Genes: unknown gene

11. Methanethiol Transport (rxn10470)
   MTTL [extracellular] <-> MTTL [cytosol]
   Genes: unknown gene

12. Methane Transport (rxn10471)
   Methane [extracellular] <-> Methane [cytosol]
   Genes: unknown gene

13. chlorideion transport out via diffusion (rxn10473)
   Cl- [extracellular] <-> Cl- [cytosol]
   Genes: MBd2774orMBd1304

14. CO2 transport via diffusion (rxn05467)
   CO2 [extracellular] <-> CO2 [cytosol]
   Genes: unknown gene

15. CO transporter via diffusion (rxn10480)
   CO [cytosol] <-> CO [extracellular]
   Genes: unknown gene

16. L-cysteine reversible transport via proton symport (rxn09690)
   H+ [extracellular] + L-Cysteine [extracellular] <-> H+ [cytosol] + L-Cysteine [cytosol]
   Genes: unknown gene

17. Dimethylamine symport (rxn10497)
   H+ [extracellular] + (CH3)2NH [extracellular] <-> H+ [cytosol] + (CH3)2NH [cytosol]
   Genes: MBd4028orMBd4029

18. Dimethyl sulfide Transport (rxn10500)
   Methyl sulfide [extracellular] <-> Methyl sulfide [cytosol]
   Genes: unknown gene

19. Ech Hydrogenase (rxn10507)
   3 H+ [cytosol] + 2 ferredoxin (reduced) 2[4Fe-4S] [cytosol] <-> H+ [extracellular] + H2 [cytosol] + 2 ferredoxin (oxidized) 2[4Fe-4S] [cytosol]
   Genes: MBd2004andMBd2005andMBd2006andMBd2007andMBd2008andMBd2009

20. hydrogen transport (rxn10542)
   H2 [cytosol] <-> H2 [extracellular]
   Genes: unknown gene

21. F420-noneducing Hydrogenase (rxn10517)
   1.8 H+ [cytosol] + H2 [extracellular] + methanophenazine (oxidized) [cytosol] -> 1.8 H+ [extracellular] + methanophenazine (reduced) [cytosol]
   Genes: (MBd2961orMBd2965)and(MBd2962orMBd2966)and(MBd2960orMBd2964)

22. Heterodisulphide reductase (rxn10557)
   1.8 H+ [cytosol] + heterodisulfide [cytosol] + methanophenazine (reduced) [cytosol] -> 1.8 H+ [extracellular] + CoM [cytosol] + HTP [cytosol] + methanophenazine (oxidized) [cytosol]
   Genes: MBd2858and(MBd4714orMBd2859)andMBd4713andMBd3664andMBd3663

23. Methyl-H4SPT: coenzyme M methyltransferase (rxn10576)
   1.7 Na+_Na [cytosol] + CoM [cytosol] + N5-methyl-tetrahydrosarcinapterin [cytosol] <-> 1.7 Na+_Na [extracellular] + Methyl CoM [cytosol] + tetrahydrosarcinapterin [cytosol]
   Genes: MBd4381andMBd4380andMBd4379andMBd4378andMBd4377andMBd4382andMBd4383andMBd4384

24. Sodium-alaninie symporter (rxn05215)
   L-Alanine [extracellular] + Na+_Na [extracellular] <-> L-Alanine [cytosol] + Na+_Na [cytosol]
   Genes: MBd1680

25. calcium / sodium antiporter (rxn10448)
   Ca2+ [cytosol] + Na+_Na [extracellular] <-> Ca2+ [extracellular] + Na+_Na [cytosol]
   Genes: MBd1258orMBd2453

26. calcium transport via ABC system (rxn10447), EC 3.6.3.-
   H2O [cytosol] + ATP [cytosol] + Ca2+ [extracellular] -> ADP [cytosol] + Phosphate [cytosol] + Ca2+ [cytosol] + H+ [cytosol]
   Genes: MBd4801orMBd3041

27. glycine reversible transport via sodium symport (rxn10537)
   Glycine [extracellular] + Na+_Na [extracellular] <-> Glycine [cytosol] + Na+_Na [cytosol]
   Genes: MBd1680

28. Proton sodium antiport (rxn05209)
   H+ [cytosol] + Na+_Na [extracellular] <-> H+ [extracellular] + Na+_Na [cytosol]
   Genes: (MBd2044orMBd2629orMBd2637)orMBd4186

29. F420 Deydrogenase (rxn10513)
   1.8 H+ [cytosol] + coenzyme ferredoxin 420-2 (reduced) [cytosol] + methanophenazine (oxidized) [cytosol] -> 1.8 H+ [extracellular] + coenzyme ferredoxin 420-2 (oxidized) [cytosol] + methanophenazine (reduced) [cytosol]
   Genes: MBd0875andMBd0876andMBd0877andMBd0878andMBd3154andMBd0879andMBd0880and(MBd0881andMBd0882)andMBd0883andMBd0884andMBd0885andMBd0886andMBd0887

30. ethanolamine transport in/out via proton symport (rxn05551), EC 2.A.3.5.-
   H+ [extracellular] + Aminoethanol [extracellular] <-> H+ [cytosol] + Aminoethanol [cytosol]
   Genes: MBd4028orMBd4029

31. iron (II) transport via ABC system (rxn05555)
   H2O [cytosol] + ATP [cytosol] + Fe2+ [extracellular] -> ADP [cytosol] + Phosphate [cytosol] + H+ [cytosol] + Fe2+ [cytosol]
   Genes: MBd3553orMBd4245

32. Fe3+-ABC transport (rxn05195), EC 3.6.3.30, 7.2.2.e
   H2O [cytosol] + ATP [cytosol] + fe3 [extracellular] -> ADP [cytosol] + Phosphate [cytosol] + H+ [cytosol] + fe3 [cytosol]
   Genes: (MBd1263orMBd4435orMBd0967orMBd1268orMBd0916)and(MBd4434orMBd1262orMBd0966orMBd0915)and(MBd4433orMBd1264orMBd0968orMBd0917)

33. FOLt (rxn05255)
   H+ [extracellular] + Folate [extracellular] <-> H+ [cytosol] + Folate [cytosol]
   Genes: unknown gene

34. Glycoaldehydye reversible transport (rxn09680)
   Glycolaldehyde [extracellular] <-> Glycolaldehyde [cytosol]
   Genes: unknown gene

35. D-gluconate transport via proton symport (rxn05571)
   H+ [extracellular] + GLCN [extracellular] <-> H+ [cytosol] + GLCN [cytosol]
   Genes: MBd3434orMBd3435

36. GLUt2 (rxn05297)
   L-Glutamate [extracellular] + H+ [extracellular] <-> L-Glutamate [cytosol] + H+ [cytosol]
   Genes: unknown gene

37. Glyceraldehyde facilitated diffusion (rxn10164)
   D-Glyceraldehyde [extracellular] <-> D-Glyceraldehyde [cytosol]
   Genes: MBd1859

38. Betaine-ABC transport (rxn05181), EC 3.A.1.12.-
   H2O [cytosol] + ATP [cytosol] + BET [extracellular] -> ADP [cytosol] + Phosphate [cytosol] + H+ [cytosol] + BET [cytosol]
   Genes: MBd0900andMBd0901andMBd0902

39. H2Ot5 (rxn05319)
   H2O [extracellular] <-> H2O [cytosol]
   Genes: unknown gene

40. h2s transport (diffusion) (rxn10541)
   H2S [extracellular] <-> H2S [cytosol]
   Genes: unknown gene

41. H+/K+ gastric/non-gastric P-ATPase and ABC ATPase (rxn10558)
   H2O [cytosol] + ATP [cytosol] + K+ [extracellular] -> ADP [cytosol] + Phosphate [cytosol] + H+ [extracellular] + K+ [cytosol]
   Genes: MBd4653

42. ydroxyphenylacetate transport in via proton symporter (rxn10559)
   H+ [extracellular] + 4-Hydroxyphenylacetate [extracellular] <-> H+ [cytosol] + 4-Hydroxyphenylacetate [cytosol]
   Genes: unknown gene

43. Branched chain amino acid:H+ symporter (Isoleucine) (rxn05244)
   H+ [extracellular] + L-Isoleucine [extracellular] <-> H+ [cytosol] + L-Isoleucine [cytosol]
   Genes: MBd1605andMBd1606

44. indole-3-acetate transport via proton symport (rxn10560)
   H+ [cytosol] + Indoleacetate [cytosol] <-> H+ [extracellular] + Indoleacetate [extracellular]
   Genes: unknown gene

45. potassium irreversible transport via proton symporter (rxn05595), EC 2.A.37.-.-
   H+ [extracellular] + K+ [extracellular] <-> H+ [cytosol] + K+ [cytosol]
   Genes: (MBd1577) or (((MBd4687orMBd3703)or(MBd0873andMBd0868)))

46. Branched chain amino acid:H+ symporter (Leucine) (rxn05243)
   H+ [extracellular] + L-Leucine [extracellular] <-> H+ [cytosol] + L-Leucine [cytosol]
   Genes: MBd1605andMBd1606

47. LYSt3r (rxn05305)
   L-Lysine [cytosol] + H+ [extracellular] <-> L-Lysine [extracellular] + H+ [cytosol]
   Genes: MBd2154orMBd0634

48. Methanol diffusion (rxn10570)
   Methanol [extracellular] <-> Methanol [cytosol]
   Genes: unknown gene

49. Monomethylamine symport (rxn10573)
   H+ [extracellular] + monomethylamine [extracellular] <-> H+ [cytosol] + monomethylamine [cytosol]
   Genes: MBd4028orMBd4029

50. Manganese-ABC transport (rxn05149), EC 3.6.3.35, 3.A.1.15.-, 7.2.2.c
   H2O [cytosol] + ATP [cytosol] + Mn2+ [extracellular] -> ADP [cytosol] + Phosphate [cytosol] + Mn2+ [cytosol] + H+ [cytosol]
   Genes: MBd3437andMBd3439andMBd3438

51. Nitrogen exchange, diffusion (rxn10577)
   N2 [extracellular] <-> N2 [cytosol]
   Genes: unknown gene

52. NACUP (rxn05310)
   Niacin [extracellular] -> Niacin [cytosol]
   Genes: unknown gene

53. Ammonia transport via diffusion (rxn05466)
   NH3 [extracellular] <-> NH3 [cytosol]
   Genes: MBd1999orMBd1998orMBd2202

54. phenylacetate transport in via proton symporter (rxn10587)
   H+ [extracellular] + PACT [extracellular] <-> H+ [cytosol] + PACT [cytosol]
   Genes: unknown gene

55. Orthophosphate-ABC transport (rxn05145), EC 3.6.3.27, 3.A.1.7.-, 7.3.2.1
   H2O [cytosol] + ATP [cytosol] + Phosphate [extracellular] -> ADP [cytosol] + 2 Phosphate [cytosol] + H+ [cytosol]
   Genes: MBd1001andMBd1002andMBd1000andMBd0999

56. PNTOt2 (rxn05308)
   H+ [extracellular] + PAN [extracellular] <-> H+ [cytosol] + PAN [cytosol]
   Genes: unknown gene

57. L-Proline-ABC transport (rxn05165), EC 3.6.3.22
   H2O [cytosol] + ATP [cytosol] + L-Proline [extracellular] -> ADP [cytosol] + Phosphate [cytosol] + H+ [cytosol] + L-Proline [cytosol]
   Genes: MBd0900andMBd0901andMBd0902

58. L-proline transport in via proton symport (rxn05638)
   H+ [extracellular] + L-Proline [extracellular] -> H+ [cytosol] + L-Proline [cytosol]
   Genes: MBd4866orMBd4376

59. Pyruvate transport via proton symport (rxn05469)
   Pyruvate [extracellular] + H+ [extracellular] <-> Pyruvate [cytosol] + H+ [cytosol]
   Genes: unknown gene

60. riboflavin transport in/out via proton symport (rxn05645)
   H+ [extracellular] + Riboflavin [extracellular] -> H+ [cytosol] + Riboflavin [cytosol]
   Genes: unknown gene

61. sulfate transport exchange via proton symport (rxn10604)
   H+ [extracellular] + Sulfite [extracellular] <-> H+ [cytosol] + Sulfite [cytosol]
   Genes: unknown gene

62. sulfate transport in via proton symport (rxn05651), EC 2.A.53.-.-
   Sulfate [extracellular] + H+ [extracellular] -> Sulfate [cytosol] + H+ [cytosol]
   Genes: MBd0173

63. sulfur diffusion (rxn10605)
   S [extracellular] <-> S [cytosol]
   Genes: unknown gene

64. Sulfate-ABC transport (rxn05153), EC 3.6.3.25
   H2O [cytosol] + ATP [cytosol] + Sulfate [extracellular] -> ADP [cytosol] + Phosphate [cytosol] + Sulfate [cytosol] + H+ [cytosol]
   Genes: (MBd3880orMBd3971orMBd0407)and(MBd3881orMBd3972orMBd0408)and(MBd3882orMBd3973)andMBd3879

65. Thiamin-ABC transport (rxn05177), EC 7.6.2.p
   H2O [cytosol] + ATP [cytosol] + Thiamin [extracellular] -> ADP [cytosol] + Phosphate [cytosol] + H+ [cytosol] + Thiamin [cytosol]
   Genes: unknown gene

66. Trimethylamine symport (rxn10614)
   H+ [extracellular] + (CH3)3N [extracellular] <-> H+ [cytosol] + (CH3)3N [cytosol]
   Genes: MBd3604

67. Thiosulfate-ABC transport (rxn05176), EC 3.6.3.25, 7.3.2.d
   H2O [cytosol] + ATP [cytosol] + H2S2O3 [extracellular] -> ADP [cytosol] + Phosphate [cytosol] + H+ [cytosol] + H2S2O3 [cytosol]
   Genes: (MBd3880orMBd3971orMBd0407)and(MBd3881orMBd3972orMBd0408)and(MBd3882orMBd3973)andMBd3879

68. unknown cobalamin degradation product diffusion (rxn10616)
   unknown degradation product of cbl1 for adocbl-HBI synthesis [extracellular] <-> unknown degradation product of cbl1 for adocbl-HBI synthesis [cytosol]
   Genes: unknown gene

69. unknown riboflavin degradation product diffusion (rxn10617)
   unknown riboflavin degradation product [extracellular] <-> unknown riboflavin degradation product [cytosol]
   Genes: unknown gene

70. Urea transport via facilitate diffusion (rxn05667)
   Urea [extracellular] <-> Urea [cytosol]
   Genes: MBd1859

71. L-valine transport in via proton symport (rxn05669)
   H+ [extracellular] + L-Valine [extracellular] <-> H+ [cytosol] + L-Valine [cytosol]
   Genes: MBd1605andMBd1606

72. Zinc-ABC transport (rxn05150), EC 3.A.1.15.-, 7.2.2.s
   H2O [cytosol] + ATP [cytosol] + Zn2+ [extracellular] -> ADP [cytosol] + Phosphate [cytosol] + Zn2+ [cytosol] + H+ [cytosol]
   Genes: MBd3437andMBd3439andMBd3438

73. Isoprene diffusion (rxn13765)
   Isoprene [extracellular] <-> Isoprene [cytosol]
   Genes: unknown gene

74. cadmium transport out via ABC system (rxn05516), EC 3.6.3.3, 3.6.3.46, 3.A.3.-.-
   H2O [cytosol] + ATP [cytosol] + Cd2+ [cytosol] -> ADP [cytosol] + Phosphate [cytosol] + H+ [cytosol] + Cd2+ [extracellular]
   Genes: MBd3083

75. cadmium transport in via ABC system (rxn10453)
   H2O [cytosol] + ATP [cytosol] + Cd2+ [extracellular] -> ADP [cytosol] + Phosphate [cytosol] + H+ [cytosol] + Cd2+ [cytosol]
   Genes: MBd3083

76. Cobalt-ABC transport (rxn05166)
   H2O [cytosol] + ATP [cytosol] + Co2+ [extracellular] -> ADP [cytosol] + Phosphate [cytosol] + H+ [cytosol] + Co2+ [cytosol]
   Genes: (MBd4554andMBd4556andMBd4555)or(MBd2373andMBd2376andMBd2375)

77. cobalt transport in/out via permease (no H+) (rxn10474)
   Co2+ [cytosol] <-> Co2+ [extracellular]
   Genes: MBd2743or(MBd0490orMBd0489)

78. Copper transport via ABC system (rxn10481)
   H2O [cytosol] + ATP [cytosol] + Cu2+ [extracellular] -> ADP [cytosol] + Phosphate [cytosol] + Cu2+ [cytosol] + H+ [cytosol]
   Genes: MBd4653

79. Copper export via ATPase (rxn05528), EC 3.6.3.-, 3.6.3.4, 3.A.3.-.-
   H2O [cytosol] + ATP [cytosol] + Cu2+ [cytosol] -> ADP [cytosol] + Phosphate [cytosol] + Cu2+ [extracellular] + H+ [cytosol]
   Genes: MBd5025orMBd2816

80. magnesium transport via ABC system (rxn10571), EC 3.6.3.2, 7.2.2.m
   H2O [cytosol] + ATP [cytosol] + Mg_Mg [extracellular] -> ADP [cytosol] + Phosphate [cytosol] + H+ [cytosol] + Mg_Mg [cytosol]
   Genes: MBd2449

81. magnesium transport in/out via permease (no H+) (rxn05616), EC 1.A.35.-.-
   Mg_Mg [cytosol] <-> Mg_Mg [extracellular]
   Genes: MBd2743or(MBd0490orMBd0489)

82. Nickel-ABC transport (rxn05174), EC 3.6.3.24, 7.2.2.i
   H2O [cytosol] + ATP [cytosol] + Ni2+ [extracellular] -> ADP [cytosol] + Phosphate [cytosol] + H+ [cytosol] + Ni2+ [cytosol]
   Genes: MBd4172andMBd4168andMBd4169andMBd4170andMBd4171

83. nickel transport in/out via permease (no H+) (rxn10581)
   Ni2+ [cytosol] <-> Ni2+ [extracellular]
   Genes: MBd2743